AGORA 1.03 Oceanobacillus picturae strain S1: Starch and sucrose metabolism
Organism: Oceanobacillus picturae strain S1
8 reactions and 10 genes.

reaction | equation | compartment | EC | gene rule | PMID
BGLA: 1,4-beta-D-Glucan glucohydrolase | cellobiose + H2O => 2 D-glucose | cytosol | 3.2.1.21, 3.2.1.74 | g.242144.CDS.2176 or g.242144.CDS.3536 or g.242144.CDS.2988 | -
MADGBG: beta-glucosidase (methyl-alpha-D-glucoside) | H2O + alpha-Methyl-D-glucoside <=> D-glucose + methanol | cytosol | - | g.242144.CDS.2988 or g.242144.CDS.3536 or g.242144.CDS.2176 | -
MBDGBG: beta-glucosidase | H2O + beta-Methylglucoside <=> D-glucose + methanol | cytosol | - | g.242144.CDS.2176 or g.242144.CDS.3536 or g.242144.CDS.2988 | -
BGLAr: 1,4-beta-D-Glucan glucohydrolase, reversible | cellobiose + H2O <=> 2 beta D-glucose | cytosol | - | g.242144.CDS.3536 or g.242144.CDS.2176 or g.242144.CDS.2988 | -
G16BPS: 3 phospho D glyceroyl phosphate alpha D glucose 1 phosphate 6 phosphotransferase | 3-Phospho-D-glyceroyl phosphate + D-Glucose 1-phosphate <=> 3-Phospho-D-glycerate + Alpha-D-Glucose 1,6-bisphosphate | cytosol | - | g.242144.CDS.759 | -
MTI: maltose trehalose isomerase | Trehalose <=> Maltose | cytosol | 5.4.99.16 | g.242144.CDS.3207 | -
MALT: Alpha-Glucosidase | H2O + Maltose => 2 D-glucose | cytosol | 3.2.1.20 | g.242144.CDS.1586 or g.242144.CDS.1790 or g.242144.CDS.2639 | -
MALTATr: maltose O-acetyltransferase | Acetyl-CoA + Maltose <=> Acetyl-maltose + CoA | cytosol | 2.3.1.79 | g.242144.CDS.2989 or g.242144.CDS.2288 | -

Genes: g.242144.CDS.2176, g.242144.CDS.3536, g.242144.CDS.2988, g.242144.CDS.759, g.242144.CDS.1586, g.242144.CDS.1790, g.242144.CDS.2639, g.242144.CDS.2989, g.242144.CDS.2288, g.242144.CDS.3207